Reactions with no subsystem in Saccharomyces cerevisiae S288C (part 99 of 132)
Subsystem of modelSCE_HSA (edkerk/pcSecYeastSpecies), a genome-scale metabolic model of Saccharomyces cerevisiae S288C. It holds 21267 reactions and 874 genes.

18447. r_YGR094W_peptide_translation
   4422 H2O + 2211 ATP + 2211 GTP + 71 Ala-tRNA(Ala) + 42 Arg-tRNA(Arg) + 49 Asn-tRNA(Asn) + 69 Asp-tRNA(Asp) + 13 Cys-tRNA(Cys) + 33 Gln-tRNA(Gln) + 92 Glu-tRNA(Glu) + 59 Gly-tRNA(Gly) + 24 His-tRNA(His) + 74 Ile-tRNA(Ile) + 96 Leu-tRNA(Leu) + 113 Lys-tRNA(Lys) + 17 Met-tRNA(Met) + 43 Phe-tRNA(Phe) + 52 Pro-tRNA(Pro) + 67 Ser-tRNA(Ser) + 62 Thr-tRNA(Thr) + 25 Trp-tRNA(Trp) + 35 Tyr-tRNA(Tyr) + 69 Val-tRNA(Val) → 4422 H+ + 4422 phosphate + 2211 ADP + 2211 GDP + 71 tRNA(Ala) + 42 tRNA(Arg) + 49 tRNA(Asn) + 69 tRNA(Asp) + 13 tRNA(Cys) + 33 tRNA(Gln) + 92 tRNA(Glu) + 59 tRNA(Gly) + 24 tRNA(His) + 74 tRNA(Ile) + 96 tRNA(Leu) + 113 tRNA(Lys) + 17 tRNA(Met) + 43 tRNA(Phe) + 52 tRNA(Pro) + 67 tRNA(Ser) + 62 tRNA(Thr) + 25 tRNA(Trp) + 35 tRNA(Tyr) + 69 tRNA(Val) + YGR094W_peptide  (cytoplasm)

18448. r_YGR096W_peptide_translation
   1262 H2O + 631 ATP + 631 GTP + 23 Ala-tRNA(Ala) + 19 Arg-tRNA(Arg) + 10 Asn-tRNA(Asn) + 5 Asp-tRNA(Asp) + Cys-tRNA(Cys) + 8 Gln-tRNA(Gln) + 15 Glu-tRNA(Glu) + 26 Gly-tRNA(Gly) + 7 His-tRNA(His) + 25 Ile-tRNA(Ile) + 30 Leu-tRNA(Leu) + 18 Lys-tRNA(Lys) + 12 Met-tRNA(Met) + 17 Phe-tRNA(Phe) + 9 Pro-tRNA(Pro) + 30 Ser-tRNA(Ser) + 25 Thr-tRNA(Thr) + 5 Trp-tRNA(Trp) + 14 Tyr-tRNA(Tyr) + 16 Val-tRNA(Val) → 1262 H+ + 1262 phosphate + 631 ADP + 631 GDP + 23 tRNA(Ala) + 19 tRNA(Arg) + 10 tRNA(Asn) + 5 tRNA(Asp) + tRNA(Cys) + 8 tRNA(Gln) + 15 tRNA(Glu) + 26 tRNA(Gly) + 7 tRNA(His) + 25 tRNA(Ile) + 30 tRNA(Leu) + 18 tRNA(Lys) + 12 tRNA(Met) + 17 tRNA(Phe) + 9 tRNA(Pro) + 30 tRNA(Ser) + 25 tRNA(Thr) + 5 tRNA(Trp) + 14 tRNA(Tyr) + 16 tRNA(Val) + YGR096W_peptide  (cytoplasm)

18449. r_YGR110W_peptide_translation
   1786 H2O + 893 ATP + 893 GTP + 18 Ala-tRNA(Ala) + 32 Arg-tRNA(Arg) + 24 Asn-tRNA(Asn) + 25 Asp-tRNA(Asp) + 5 Cys-tRNA(Cys) + 12 Gln-tRNA(Gln) + 24 Glu-tRNA(Glu) + 23 Gly-tRNA(Gly) + 12 His-tRNA(His) + 28 Ile-tRNA(Ile) + 46 Leu-tRNA(Leu) + 35 Lys-tRNA(Lys) + 6 Met-tRNA(Met) + 29 Phe-tRNA(Phe) + 29 Pro-tRNA(Pro) + 36 Ser-tRNA(Ser) + 16 Thr-tRNA(Thr) + 11 Trp-tRNA(Trp) + 18 Tyr-tRNA(Tyr) + 17 Val-tRNA(Val) → 1786 H+ + 1786 phosphate + 893 ADP + 893 GDP + 18 tRNA(Ala) + 32 tRNA(Arg) + 24 tRNA(Asn) + 25 tRNA(Asp) + 5 tRNA(Cys) + 12 tRNA(Gln) + 24 tRNA(Glu) + 23 tRNA(Gly) + 12 tRNA(His) + 28 tRNA(Ile) + 46 tRNA(Leu) + 35 tRNA(Lys) + 6 tRNA(Met) + 29 tRNA(Phe) + 29 tRNA(Pro) + 36 tRNA(Ser) + 16 tRNA(Thr) + 11 tRNA(Trp) + 18 tRNA(Tyr) + 17 tRNA(Val) + YGR110W_peptide  (cytoplasm)

18450. r_YGR121C_peptide_translation
   1974 H2O + 987 ATP + 987 GTP + 45 Ala-tRNA(Ala) + 18 Arg-tRNA(Arg) + 21 Asn-tRNA(Asn) + 20 Asp-tRNA(Asp) + 8 Cys-tRNA(Cys) + 10 Gln-tRNA(Gln) + 23 Glu-tRNA(Glu) + 50 Gly-tRNA(Gly) + 8 His-tRNA(His) + 34 Ile-tRNA(Ile) + 47 Leu-tRNA(Leu) + 15 Lys-tRNA(Lys) + 16 Met-tRNA(Met) + 25 Phe-tRNA(Phe) + 14 Pro-tRNA(Pro) + 39 Ser-tRNA(Ser) + 26 Thr-tRNA(Thr) + 16 Trp-tRNA(Trp) + 25 Tyr-tRNA(Tyr) + 33 Val-tRNA(Val) → 1974 H+ + 1974 phosphate + 987 ADP + 987 GDP + 45 tRNA(Ala) + 18 tRNA(Arg) + 21 tRNA(Asn) + 20 tRNA(Asp) + 8 tRNA(Cys) + 10 tRNA(Gln) + 23 tRNA(Glu) + 50 tRNA(Gly) + 8 tRNA(His) + 34 tRNA(Ile) + 47 tRNA(Leu) + 15 tRNA(Lys) + 16 tRNA(Met) + 25 tRNA(Phe) + 14 tRNA(Pro) + 39 tRNA(Ser) + 26 tRNA(Thr) + 16 tRNA(Trp) + 25 tRNA(Tyr) + 33 tRNA(Val) + YGR121C_peptide  (cytoplasm)

18451. r_YGR124W_peptide_translation
   2294 H2O + 1147 ATP + 1147 GTP + 53 Ala-tRNA(Ala) + 28 Arg-tRNA(Arg) + 15 Asn-tRNA(Asn) + 49 Asp-tRNA(Asp) + 9 Cys-tRNA(Cys) + 16 Gln-tRNA(Gln) + 36 Glu-tRNA(Glu) + 34 Gly-tRNA(Gly) + 20 His-tRNA(His) + 38 Ile-tRNA(Ile) + 45 Leu-tRNA(Leu) + 38 Lys-tRNA(Lys) + 15 Met-tRNA(Met) + 25 Phe-tRNA(Phe) + 29 Pro-tRNA(Pro) + 36 Ser-tRNA(Ser) + 27 Thr-tRNA(Thr) + 11 Trp-tRNA(Trp) + 22 Tyr-tRNA(Tyr) + 27 Val-tRNA(Val) → 2294 H+ + 2294 phosphate + 1147 ADP + 1147 GDP + 53 tRNA(Ala) + 28 tRNA(Arg) + 15 tRNA(Asn) + 49 tRNA(Asp) + 9 tRNA(Cys) + 16 tRNA(Gln) + 36 tRNA(Glu) + 34 tRNA(Gly) + 20 tRNA(His) + 38 tRNA(Ile) + 45 tRNA(Leu) + 38 tRNA(Lys) + 15 tRNA(Met) + 25 tRNA(Phe) + 29 tRNA(Pro) + 36 tRNA(Ser) + 27 tRNA(Thr) + 11 tRNA(Trp) + 22 tRNA(Tyr) + 27 tRNA(Val) + YGR124W_peptide  (cytoplasm)

18452. r_YGR138C_peptide_translation
   2462 H2O + 1231 ATP + 1231 GTP + 57 Ala-tRNA(Ala) + 21 Arg-tRNA(Arg) + 22 Asn-tRNA(Asn) + 15 Asp-tRNA(Asp) + 13 Cys-tRNA(Cys) + 18 Gln-tRNA(Gln) + 33 Glu-tRNA(Glu) + 45 Gly-tRNA(Gly) + 6 His-tRNA(His) + 38 Ile-tRNA(Ile) + 60 Leu-tRNA(Leu) + 26 Lys-tRNA(Lys) + 22 Met-tRNA(Met) + 33 Phe-tRNA(Phe) + 33 Pro-tRNA(Pro) + 51 Ser-tRNA(Ser) + 35 Thr-tRNA(Thr) + 13 Trp-tRNA(Trp) + 27 Tyr-tRNA(Tyr) + 47 Val-tRNA(Val) → 2462 H+ + 2462 phosphate + 1231 ADP + 1231 GDP + 57 tRNA(Ala) + 21 tRNA(Arg) + 22 tRNA(Asn) + 15 tRNA(Asp) + 13 tRNA(Cys) + 18 tRNA(Gln) + 33 tRNA(Glu) + 45 tRNA(Gly) + 6 tRNA(His) + 38 tRNA(Ile) + 60 tRNA(Leu) + 26 tRNA(Lys) + 22 tRNA(Met) + 33 tRNA(Phe) + 33 tRNA(Pro) + 51 tRNA(Ser) + 35 tRNA(Thr) + 13 tRNA(Trp) + 27 tRNA(Tyr) + 47 tRNA(Val) + YGR138C_peptide  (cytoplasm)

18453. r_YGR143W_peptide_translation
   3090 H2O + 1545 ATP + 1545 GTP + 46 Ala-tRNA(Ala) + 30 Arg-tRNA(Arg) + 67 Asn-tRNA(Asn) + 54 Asp-tRNA(Asp) + 6 Cys-tRNA(Cys) + 27 Gln-tRNA(Gln) + 39 Glu-tRNA(Glu) + 52 Gly-tRNA(Gly) + 17 His-tRNA(His) + 35 Ile-tRNA(Ile) + 53 Leu-tRNA(Leu) + 22 Lys-tRNA(Lys) + 16 Met-tRNA(Met) + 36 Phe-tRNA(Phe) + 43 Pro-tRNA(Pro) + 93 Ser-tRNA(Ser) + 48 Thr-tRNA(Thr) + 14 Trp-tRNA(Trp) + 45 Tyr-tRNA(Tyr) + 29 Val-tRNA(Val) → 3090 H+ + 3090 phosphate + 1545 ADP + 1545 GDP + 46 tRNA(Ala) + 30 tRNA(Arg) + 67 tRNA(Asn) + 54 tRNA(Asp) + 6 tRNA(Cys) + 27 tRNA(Gln) + 39 tRNA(Glu) + 52 tRNA(Gly) + 17 tRNA(His) + 35 tRNA(Ile) + 53 tRNA(Leu) + 22 tRNA(Lys) + 16 tRNA(Met) + 36 tRNA(Phe) + 43 tRNA(Pro) + 93 tRNA(Ser) + 48 tRNA(Thr) + 14 tRNA(Trp) + 45 tRNA(Tyr) + 29 tRNA(Val) + YGR143W_peptide  (cytoplasm)

18454. r_YGR144W_peptide_translation
   1310 H2O + 655 ATP + 655 GTP + 32 Ala-tRNA(Ala) + 9 Arg-tRNA(Arg) + 11 Asn-tRNA(Asn) + 20 Asp-tRNA(Asp) + 6 Cys-tRNA(Cys) + 10 Gln-tRNA(Gln) + 15 Glu-tRNA(Glu) + 28 Gly-tRNA(Gly) + 12 His-tRNA(His) + 15 Ile-tRNA(Ile) + 27 Leu-tRNA(Leu) + 18 Lys-tRNA(Lys) + 12 Met-tRNA(Met) + 13 Phe-tRNA(Phe) + 12 Pro-tRNA(Pro) + 25 Ser-tRNA(Ser) + 21 Thr-tRNA(Thr) + 3 Trp-tRNA(Trp) + 7 Tyr-tRNA(Tyr) + 31 Val-tRNA(Val) → 1310 H+ + 1310 phosphate + 655 ADP + 655 GDP + 32 tRNA(Ala) + 9 tRNA(Arg) + 11 tRNA(Asn) + 20 tRNA(Asp) + 6 tRNA(Cys) + 10 tRNA(Gln) + 15 tRNA(Glu) + 28 tRNA(Gly) + 12 tRNA(His) + 15 tRNA(Ile) + 27 tRNA(Leu) + 18 tRNA(Lys) + 12 tRNA(Met) + 13 tRNA(Phe) + 12 tRNA(Pro) + 25 tRNA(Ser) + 21 tRNA(Thr) + 3 tRNA(Trp) + 7 tRNA(Tyr) + 31 tRNA(Val) + YGR144W_peptide  (cytoplasm)

18455. r_YGR147C_peptide_translation
   1158 H2O + 579 ATP + 579 GTP + 16 Ala-tRNA(Ala) + 19 Arg-tRNA(Arg) + 10 Asn-tRNA(Asn) + 13 Asp-tRNA(Asp) + 4 Cys-tRNA(Cys) + 12 Gln-tRNA(Gln) + 15 Glu-tRNA(Glu) + 18 Gly-tRNA(Gly) + 6 His-tRNA(His) + 19 Ile-tRNA(Ile) + 28 Leu-tRNA(Leu) + 32 Lys-tRNA(Lys) + 10 Met-tRNA(Met) + 13 Phe-tRNA(Phe) + 12 Pro-tRNA(Pro) + 21 Ser-tRNA(Ser) + 13 Thr-tRNA(Thr) + 3 Trp-tRNA(Trp) + 7 Tyr-tRNA(Tyr) + 18 Val-tRNA(Val) → 1158 H+ + 1158 phosphate + 579 ADP + 579 GDP + 16 tRNA(Ala) + 19 tRNA(Arg) + 10 tRNA(Asn) + 13 tRNA(Asp) + 4 tRNA(Cys) + 12 tRNA(Gln) + 15 tRNA(Glu) + 18 tRNA(Gly) + 6 tRNA(His) + 19 tRNA(Ile) + 28 tRNA(Leu) + 32 tRNA(Lys) + 10 tRNA(Met) + 13 tRNA(Phe) + 12 tRNA(Pro) + 21 tRNA(Ser) + 13 tRNA(Thr) + 3 tRNA(Trp) + 7 tRNA(Tyr) + 18 tRNA(Val) + YGR147C_peptide  (cytoplasm)

18456. r_YGR154C_peptide_translation
   1430 H2O + 715 ATP + 715 GTP + 14 Ala-tRNA(Ala) + 19 Arg-tRNA(Arg) + 20 Asn-tRNA(Asn) + 19 Asp-tRNA(Asp) + 3 Cys-tRNA(Cys) + 8 Gln-tRNA(Gln) + 25 Glu-tRNA(Glu) + 21 Gly-tRNA(Gly) + 9 His-tRNA(His) + 27 Ile-tRNA(Ile) + 37 Leu-tRNA(Leu) + 31 Lys-tRNA(Lys) + 4 Met-tRNA(Met) + 21 Phe-tRNA(Phe) + 17 Pro-tRNA(Pro) + 20 Ser-tRNA(Ser) + 15 Thr-tRNA(Thr) + 5 Trp-tRNA(Trp) + 18 Tyr-tRNA(Tyr) + 24 Val-tRNA(Val) → 1430 H+ + 1430 phosphate + 715 ADP + 715 GDP + 14 tRNA(Ala) + 19 tRNA(Arg) + 20 tRNA(Asn) + 19 tRNA(Asp) + 3 tRNA(Cys) + 8 tRNA(Gln) + 25 tRNA(Glu) + 21 tRNA(Gly) + 9 tRNA(His) + 27 tRNA(Ile) + 37 tRNA(Leu) + 31 tRNA(Lys) + 4 tRNA(Met) + 21 tRNA(Phe) + 17 tRNA(Pro) + 20 tRNA(Ser) + 15 tRNA(Thr) + 5 tRNA(Trp) + 18 tRNA(Tyr) + 24 tRNA(Val) + YGR154C_peptide  (cytoplasm)

18457. r_YGR155W_peptide_translation
   2034 H2O + 1017 ATP + 1017 GTP + 33 Ala-tRNA(Ala) + 15 Arg-tRNA(Arg) + 31 Asn-tRNA(Asn) + 39 Asp-tRNA(Asp) + Cys-tRNA(Cys) + 12 Gln-tRNA(Gln) + 30 Glu-tRNA(Glu) + 35 Gly-tRNA(Gly) + 7 His-tRNA(His) + 39 Ile-tRNA(Ile) + 51 Leu-tRNA(Leu) + 51 Lys-tRNA(Lys) + 7 Met-tRNA(Met) + 17 Phe-tRNA(Phe) + 20 Pro-tRNA(Pro) + 38 Ser-tRNA(Ser) + 28 Thr-tRNA(Thr) + 4 Trp-tRNA(Trp) + 16 Tyr-tRNA(Tyr) + 34 Val-tRNA(Val) → 2034 H+ + 2034 phosphate + 1017 ADP + 1017 GDP + 33 tRNA(Ala) + 15 tRNA(Arg) + 31 tRNA(Asn) + 39 tRNA(Asp) + tRNA(Cys) + 12 tRNA(Gln) + 30 tRNA(Glu) + 35 tRNA(Gly) + 7 tRNA(His) + 39 tRNA(Ile) + 51 tRNA(Leu) + 51 tRNA(Lys) + 7 tRNA(Met) + 17 tRNA(Phe) + 20 tRNA(Pro) + 38 tRNA(Ser) + 28 tRNA(Thr) + 4 tRNA(Trp) + 16 tRNA(Tyr) + 34 tRNA(Val) + YGR155W_peptide  (cytoplasm)

18458. r_YGR157W_peptide_translation
   3482 H2O + 1741 ATP + 1741 GTP + 27 Ala-tRNA(Ala) + 33 Arg-tRNA(Arg) + 57 Asn-tRNA(Asn) + 38 Asp-tRNA(Asp) + 8 Cys-tRNA(Cys) + 27 Gln-tRNA(Gln) + 42 Glu-tRNA(Glu) + 46 Gly-tRNA(Gly) + 18 His-tRNA(His) + 69 Ile-tRNA(Ile) + 94 Leu-tRNA(Leu) + 53 Lys-tRNA(Lys) + 18 Met-tRNA(Met) + 60 Phe-tRNA(Phe) + 23 Pro-tRNA(Pro) + 67 Ser-tRNA(Ser) + 58 Thr-tRNA(Thr) + 22 Trp-tRNA(Trp) + 50 Tyr-tRNA(Tyr) + 60 Val-tRNA(Val) → 3482 H+ + 3482 phosphate + 1741 ADP + 1741 GDP + 27 tRNA(Ala) + 33 tRNA(Arg) + 57 tRNA(Asn) + 38 tRNA(Asp) + 8 tRNA(Cys) + 27 tRNA(Gln) + 42 tRNA(Glu) + 46 tRNA(Gly) + 18 tRNA(His) + 69 tRNA(Ile) + 94 tRNA(Leu) + 53 tRNA(Lys) + 18 tRNA(Met) + 60 tRNA(Phe) + 23 tRNA(Pro) + 67 tRNA(Ser) + 58 tRNA(Thr) + 22 tRNA(Trp) + 50 tRNA(Tyr) + 60 tRNA(Val) + YGR157W_peptide  (cytoplasm)

18459. r_YGR170W_peptide_translation
   4558 H2O + 2279 ATP + 2279 GTP + 52 Ala-tRNA(Ala) + 63 Arg-tRNA(Arg) + 78 Asn-tRNA(Asn) + 68 Asp-tRNA(Asp) + 15 Cys-tRNA(Cys) + 29 Gln-tRNA(Gln) + 79 Glu-tRNA(Glu) + 47 Gly-tRNA(Gly) + 28 His-tRNA(His) + 82 Ile-tRNA(Ile) + 87 Leu-tRNA(Leu) + 87 Lys-tRNA(Lys) + 22 Met-tRNA(Met) + 60 Phe-tRNA(Phe) + 50 Pro-tRNA(Pro) + 119 Ser-tRNA(Ser) + 68 Thr-tRNA(Thr) + 13 Trp-tRNA(Trp) + 36 Tyr-tRNA(Tyr) + 56 Val-tRNA(Val) → 4558 H+ + 4558 phosphate + 2279 ADP + 2279 GDP + 52 tRNA(Ala) + 63 tRNA(Arg) + 78 tRNA(Asn) + 68 tRNA(Asp) + 15 tRNA(Cys) + 29 tRNA(Gln) + 79 tRNA(Glu) + 47 tRNA(Gly) + 28 tRNA(His) + 82 tRNA(Ile) + 87 tRNA(Leu) + 87 tRNA(Lys) + 22 tRNA(Met) + 60 tRNA(Phe) + 50 tRNA(Pro) + 119 tRNA(Ser) + 68 tRNA(Thr) + 13 tRNA(Trp) + 36 tRNA(Tyr) + 56 tRNA(Val) + YGR170W_peptide  (cytoplasm)

18460. r_YGR171C_peptide_translation
   2306 H2O + 1153 ATP + 1153 GTP + 19 Ala-tRNA(Ala) + 28 Arg-tRNA(Arg) + 34 Asn-tRNA(Asn) + 31 Asp-tRNA(Asp) + 8 Cys-tRNA(Cys) + 26 Gln-tRNA(Gln) + 35 Glu-tRNA(Glu) + 28 Gly-tRNA(Gly) + 15 His-tRNA(His) + 44 Ile-tRNA(Ile) + 54 Leu-tRNA(Leu) + 48 Lys-tRNA(Lys) + 10 Met-tRNA(Met) + 29 Phe-tRNA(Phe) + 28 Pro-tRNA(Pro) + 48 Ser-tRNA(Ser) + 23 Thr-tRNA(Thr) + 11 Trp-tRNA(Trp) + 25 Tyr-tRNA(Tyr) + 32 Val-tRNA(Val) → 2306 H+ + 2306 phosphate + 1153 ADP + 1153 GDP + 19 tRNA(Ala) + 28 tRNA(Arg) + 34 tRNA(Asn) + 31 tRNA(Asp) + 8 tRNA(Cys) + 26 tRNA(Gln) + 35 tRNA(Glu) + 28 tRNA(Gly) + 15 tRNA(His) + 44 tRNA(Ile) + 54 tRNA(Leu) + 48 tRNA(Lys) + 10 tRNA(Met) + 29 tRNA(Phe) + 28 tRNA(Pro) + 48 tRNA(Ser) + 23 tRNA(Thr) + 11 tRNA(Trp) + 25 tRNA(Tyr) + 32 tRNA(Val) + YGR171C_peptide  (cytoplasm)

18461. r_YGR175C_peptide_translation
   1990 H2O + 995 ATP + 995 GTP + 31 Ala-tRNA(Ala) + 24 Arg-tRNA(Arg) + 23 Asn-tRNA(Asn) + 34 Asp-tRNA(Asp) + 7 Cys-tRNA(Cys) + 12 Gln-tRNA(Gln) + 27 Glu-tRNA(Glu) + 40 Gly-tRNA(Gly) + 11 His-tRNA(His) + 37 Ile-tRNA(Ile) + 46 Leu-tRNA(Leu) + 31 Lys-tRNA(Lys) + 16 Met-tRNA(Met) + 26 Phe-tRNA(Phe) + 28 Pro-tRNA(Pro) + 23 Ser-tRNA(Ser) + 18 Thr-tRNA(Thr) + 2 Trp-tRNA(Trp) + 15 Tyr-tRNA(Tyr) + 46 Val-tRNA(Val) → 1990 H+ + 1990 phosphate + 995 ADP + 995 GDP + 31 tRNA(Ala) + 24 tRNA(Arg) + 23 tRNA(Asn) + 34 tRNA(Asp) + 7 tRNA(Cys) + 12 tRNA(Gln) + 27 tRNA(Glu) + 40 tRNA(Gly) + 11 tRNA(His) + 37 tRNA(Ile) + 46 tRNA(Leu) + 31 tRNA(Lys) + 16 tRNA(Met) + 26 tRNA(Phe) + 28 tRNA(Pro) + 23 tRNA(Ser) + 18 tRNA(Thr) + 2 tRNA(Trp) + 15 tRNA(Tyr) + 46 tRNA(Val) + YGR175C_peptide  (cytoplasm)

18462. r_YGR177C_peptide_translation
   2146 H2O + 1073 ATP + 1073 GTP + 22 Ala-tRNA(Ala) + 23 Arg-tRNA(Arg) + 30 Asn-tRNA(Asn) + 36 Asp-tRNA(Asp) + 8 Cys-tRNA(Cys) + 19 Gln-tRNA(Gln) + 35 Glu-tRNA(Glu) + 29 Gly-tRNA(Gly) + 16 His-tRNA(His) + 35 Ile-tRNA(Ile) + 54 Leu-tRNA(Leu) + 33 Lys-tRNA(Lys) + 10 Met-tRNA(Met) + 34 Phe-tRNA(Phe) + 21 Pro-tRNA(Pro) + 41 Ser-tRNA(Ser) + 26 Thr-tRNA(Thr) + 4 Trp-tRNA(Trp) + 33 Tyr-tRNA(Tyr) + 27 Val-tRNA(Val) → 2146 H+ + 2146 phosphate + 1073 ADP + 1073 GDP + 22 tRNA(Ala) + 23 tRNA(Arg) + 30 tRNA(Asn) + 36 tRNA(Asp) + 8 tRNA(Cys) + 19 tRNA(Gln) + 35 tRNA(Glu) + 29 tRNA(Gly) + 16 tRNA(His) + 35 tRNA(Ile) + 54 tRNA(Leu) + 33 tRNA(Lys) + 10 tRNA(Met) + 34 tRNA(Phe) + 21 tRNA(Pro) + 41 tRNA(Ser) + 26 tRNA(Thr) + 4 tRNA(Trp) + 33 tRNA(Tyr) + 27 tRNA(Val) + YGR177C_peptide  (cytoplasm)

18463. r_YGR180C_peptide_translation
   1386 H2O + 693 ATP + 693 GTP + 30 Ala-tRNA(Ala) + 9 Arg-tRNA(Arg) + 20 Asn-tRNA(Asn) + 22 Asp-tRNA(Asp) + 2 Cys-tRNA(Cys) + 10 Gln-tRNA(Gln) + 33 Glu-tRNA(Glu) + 12 Gly-tRNA(Gly) + 6 His-tRNA(His) + 24 Ile-tRNA(Ile) + 24 Leu-tRNA(Leu) + 33 Lys-tRNA(Lys) + 15 Met-tRNA(Met) + 27 Phe-tRNA(Phe) + 11 Pro-tRNA(Pro) + 21 Ser-tRNA(Ser) + 14 Thr-tRNA(Thr) + 4 Trp-tRNA(Trp) + 16 Tyr-tRNA(Tyr) + 13 Val-tRNA(Val) → 1386 H+ + 1386 phosphate + 693 ADP + 693 GDP + 30 tRNA(Ala) + 9 tRNA(Arg) + 20 tRNA(Asn) + 22 tRNA(Asp) + 2 tRNA(Cys) + 10 tRNA(Gln) + 33 tRNA(Glu) + 12 tRNA(Gly) + 6 tRNA(His) + 24 tRNA(Ile) + 24 tRNA(Leu) + 33 tRNA(Lys) + 15 tRNA(Met) + 27 tRNA(Phe) + 11 tRNA(Pro) + 21 tRNA(Ser) + 14 tRNA(Thr) + 4 tRNA(Trp) + 16 tRNA(Tyr) + 13 tRNA(Val) + YGR180C_peptide  (cytoplasm)

18464. r_YGR183C_peptide_translation
   270 H2O + 135 ATP + 135 GTP + 7 Ala-tRNA(Ala) + 2 Arg-tRNA(Arg) + 3 Asn-tRNA(Asn) + 7 Asp-tRNA(Asp) + Gln-tRNA(Gln) + 2 Glu-tRNA(Glu) + 5 Gly-tRNA(Gly) + His-tRNA(His) + 3 Ile-tRNA(Ile) + 2 Leu-tRNA(Leu) + 6 Lys-tRNA(Lys) + 2 Met-tRNA(Met) + 8 Phe-tRNA(Phe) + 4 Ser-tRNA(Ser) + 5 Thr-tRNA(Thr) + 2 Trp-tRNA(Trp) + 2 Tyr-tRNA(Tyr) + 5 Val-tRNA(Val) → 270 H+ + 270 phosphate + 135 ADP + 135 GDP + 7 tRNA(Ala) + 2 tRNA(Arg) + 3 tRNA(Asn) + 7 tRNA(Asp) + tRNA(Gln) + 2 tRNA(Glu) + 5 tRNA(Gly) + tRNA(His) + 3 tRNA(Ile) + 2 tRNA(Leu) + 6 tRNA(Lys) + 2 tRNA(Met) + 8 tRNA(Phe) + 4 tRNA(Ser) + 5 tRNA(Thr) + 2 tRNA(Trp) + 2 tRNA(Tyr) + 5 tRNA(Val) + YGR183C_peptide  (cytoplasm)

18465. r_YGR185C_peptide_translation
   1582 H2O + 791 ATP + 791 GTP + 31 Ala-tRNA(Ala) + 10 Arg-tRNA(Arg) + 21 Asn-tRNA(Asn) + 18 Asp-tRNA(Asp) + 4 Cys-tRNA(Cys) + 17 Gln-tRNA(Gln) + 30 Glu-tRNA(Glu) + 23 Gly-tRNA(Gly) + 5 His-tRNA(His) + 21 Ile-tRNA(Ile) + 41 Leu-tRNA(Leu) + 42 Lys-tRNA(Lys) + 10 Met-tRNA(Met) + 20 Phe-tRNA(Phe) + 26 Pro-tRNA(Pro) + 19 Ser-tRNA(Ser) + 17 Thr-tRNA(Thr) + Trp-tRNA(Trp) + 13 Tyr-tRNA(Tyr) + 26 Val-tRNA(Val) → 1582 H+ + 1582 phosphate + 791 ADP + 791 GDP + 31 tRNA(Ala) + 10 tRNA(Arg) + 21 tRNA(Asn) + 18 tRNA(Asp) + 4 tRNA(Cys) + 17 tRNA(Gln) + 30 tRNA(Glu) + 23 tRNA(Gly) + 5 tRNA(His) + 21 tRNA(Ile) + 41 tRNA(Leu) + 42 tRNA(Lys) + 10 tRNA(Met) + 20 tRNA(Phe) + 26 tRNA(Pro) + 19 tRNA(Ser) + 17 tRNA(Thr) + tRNA(Trp) + 13 tRNA(Tyr) + 26 tRNA(Val) + YGR185C_peptide  (cytoplasm)

18466. r_YGR191W_peptide_translation
   2418 H2O + 1209 ATP + 1209 GTP + 51 Ala-tRNA(Ala) + 24 Arg-tRNA(Arg) + 27 Asn-tRNA(Asn) + 23 Asp-tRNA(Asp) + 9 Cys-tRNA(Cys) + 9 Gln-tRNA(Gln) + 27 Glu-tRNA(Glu) + 45 Gly-tRNA(Gly) + 8 His-tRNA(His) + 43 Ile-tRNA(Ile) + 66 Leu-tRNA(Leu) + 26 Lys-tRNA(Lys) + 15 Met-tRNA(Met) + 38 Phe-tRNA(Phe) + 23 Pro-tRNA(Pro) + 58 Ser-tRNA(Ser) + 40 Thr-tRNA(Thr) + 13 Trp-tRNA(Trp) + 15 Tyr-tRNA(Tyr) + 44 Val-tRNA(Val) → 2418 H+ + 2418 phosphate + 1209 ADP + 1209 GDP + 51 tRNA(Ala) + 24 tRNA(Arg) + 27 tRNA(Asn) + 23 tRNA(Asp) + 9 tRNA(Cys) + 9 tRNA(Gln) + 27 tRNA(Glu) + 45 tRNA(Gly) + 8 tRNA(His) + 43 tRNA(Ile) + 66 tRNA(Leu) + 26 tRNA(Lys) + 15 tRNA(Met) + 38 tRNA(Phe) + 23 tRNA(Pro) + 58 tRNA(Ser) + 40 tRNA(Thr) + 13 tRNA(Trp) + 15 tRNA(Tyr) + 44 tRNA(Val) + YGR191W_peptide  (cytoplasm)

18467. r_YGR192C_peptide_translation
   1334 H2O + 667 ATP + 667 GTP + 32 Ala-tRNA(Ala) + 11 Arg-tRNA(Arg) + 13 Asn-tRNA(Asn) + 24 Asp-tRNA(Asp) + 2 Cys-tRNA(Cys) + 5 Gln-tRNA(Gln) + 15 Glu-tRNA(Glu) + 26 Gly-tRNA(Gly) + 8 His-tRNA(His) + 19 Ile-tRNA(Ile) + 21 Leu-tRNA(Leu) + 26 Lys-tRNA(Lys) + 8 Met-tRNA(Met) + 10 Phe-tRNA(Phe) + 12 Pro-tRNA(Pro) + 26 Ser-tRNA(Ser) + 24 Thr-tRNA(Thr) + 3 Trp-tRNA(Trp) + 11 Tyr-tRNA(Tyr) + 37 Val-tRNA(Val) → 1334 H+ + 1334 phosphate + 667 ADP + 667 GDP + 32 tRNA(Ala) + 11 tRNA(Arg) + 13 tRNA(Asn) + 24 tRNA(Asp) + 2 tRNA(Cys) + 5 tRNA(Gln) + 15 tRNA(Glu) + 26 tRNA(Gly) + 8 tRNA(His) + 19 tRNA(Ile) + 21 tRNA(Leu) + 26 tRNA(Lys) + 8 tRNA(Met) + 10 tRNA(Phe) + 12 tRNA(Pro) + 26 tRNA(Ser) + 24 tRNA(Thr) + 3 tRNA(Trp) + 11 tRNA(Tyr) + 37 tRNA(Val) + YGR192C_peptide  (cytoplasm)

18468. r_YGR193C_peptide_translation
   1646 H2O + 823 ATP + 823 GTP + 36 Ala-tRNA(Ala) + 8 Arg-tRNA(Arg) + 20 Asn-tRNA(Asn) + 29 Asp-tRNA(Asp) + 2 Cys-tRNA(Cys) + 16 Gln-tRNA(Gln) + 30 Glu-tRNA(Glu) + 15 Gly-tRNA(Gly) + 4 His-tRNA(His) + 24 Ile-tRNA(Ile) + 40 Leu-tRNA(Leu) + 45 Lys-tRNA(Lys) + 9 Met-tRNA(Met) + 16 Phe-tRNA(Phe) + 23 Pro-tRNA(Pro) + 35 Ser-tRNA(Ser) + 23 Thr-tRNA(Thr) + Trp-tRNA(Trp) + 11 Tyr-tRNA(Tyr) + 24 Val-tRNA(Val) → 1646 H+ + 1646 phosphate + 823 ADP + 823 GDP + 36 tRNA(Ala) + 8 tRNA(Arg) + 20 tRNA(Asn) + 29 tRNA(Asp) + 2 tRNA(Cys) + 16 tRNA(Gln) + 30 tRNA(Glu) + 15 tRNA(Gly) + 4 tRNA(His) + 24 tRNA(Ile) + 40 tRNA(Leu) + 45 tRNA(Lys) + 9 tRNA(Met) + 16 tRNA(Phe) + 23 tRNA(Pro) + 35 tRNA(Ser) + 23 tRNA(Thr) + tRNA(Trp) + 11 tRNA(Tyr) + 24 tRNA(Val) + YGR193C_peptide  (cytoplasm)

18469. r_YGR194C_peptide_translation
   2406 H2O + 1203 ATP + 1203 GTP + 33 Ala-tRNA(Ala) + 26 Arg-tRNA(Arg) + 36 Asn-tRNA(Asn) + 34 Asp-tRNA(Asp) + 15 Cys-tRNA(Cys) + 22 Gln-tRNA(Gln) + 43 Glu-tRNA(Glu) + 26 Gly-tRNA(Gly) + 16 His-tRNA(His) + 33 Ile-tRNA(Ile) + 61 Leu-tRNA(Leu) + 46 Lys-tRNA(Lys) + 15 Met-tRNA(Met) + 24 Phe-tRNA(Phe) + 25 Pro-tRNA(Pro) + 50 Ser-tRNA(Ser) + 31 Thr-tRNA(Thr) + 7 Trp-tRNA(Trp) + 22 Tyr-tRNA(Tyr) + 36 Val-tRNA(Val) → 2406 H+ + 2406 phosphate + 1203 ADP + 1203 GDP + 33 tRNA(Ala) + 26 tRNA(Arg) + 36 tRNA(Asn) + 34 tRNA(Asp) + 15 tRNA(Cys) + 22 tRNA(Gln) + 43 tRNA(Glu) + 26 tRNA(Gly) + 16 tRNA(His) + 33 tRNA(Ile) + 61 tRNA(Leu) + 46 tRNA(Lys) + 15 tRNA(Met) + 24 tRNA(Phe) + 25 tRNA(Pro) + 50 tRNA(Ser) + 31 tRNA(Thr) + 7 tRNA(Trp) + 22 tRNA(Tyr) + 36 tRNA(Val) + YGR194C_peptide  (cytoplasm)

18470. r_YGR202C_peptide_translation
   1702 H2O + 851 ATP + 851 GTP + 16 Ala-tRNA(Ala) + 28 Arg-tRNA(Arg) + 38 Asn-tRNA(Asn) + 35 Asp-tRNA(Asp) + 4 Cys-tRNA(Cys) + 17 Gln-tRNA(Gln) + 34 Glu-tRNA(Glu) + 13 Gly-tRNA(Gly) + 7 His-tRNA(His) + 17 Ile-tRNA(Ile) + 37 Leu-tRNA(Leu) + 47 Lys-tRNA(Lys) + 5 Met-tRNA(Met) + 19 Phe-tRNA(Phe) + 19 Pro-tRNA(Pro) + 27 Ser-tRNA(Ser) + 34 Thr-tRNA(Thr) + 3 Trp-tRNA(Trp) + 11 Tyr-tRNA(Tyr) + 14 Val-tRNA(Val) → 1702 H+ + 1702 phosphate + 851 ADP + 851 GDP + 16 tRNA(Ala) + 28 tRNA(Arg) + 38 tRNA(Asn) + 35 tRNA(Asp) + 4 tRNA(Cys) + 17 tRNA(Gln) + 34 tRNA(Glu) + 13 tRNA(Gly) + 7 tRNA(His) + 17 tRNA(Ile) + 37 tRNA(Leu) + 47 tRNA(Lys) + 5 tRNA(Met) + 19 tRNA(Phe) + 19 tRNA(Pro) + 27 tRNA(Ser) + 34 tRNA(Thr) + 3 tRNA(Trp) + 11 tRNA(Tyr) + 14 tRNA(Val) + YGR202C_peptide  (cytoplasm)

18471. r_YGR204W_peptide_translation
   3790 H2O + 1895 ATP + 1895 GTP + 91 Ala-tRNA(Ala) + 41 Arg-tRNA(Arg) + 43 Asn-tRNA(Asn) + 52 Asp-tRNA(Asp) + 7 Cys-tRNA(Cys) + 35 Gln-tRNA(Gln) + 55 Glu-tRNA(Glu) + 79 Gly-tRNA(Gly) + 22 His-tRNA(His) + 72 Ile-tRNA(Ile) + 77 Leu-tRNA(Leu) + 59 Lys-tRNA(Lys) + 20 Met-tRNA(Met) + 32 Phe-tRNA(Phe) + 54 Pro-tRNA(Pro) + 45 Ser-tRNA(Ser) + 64 Thr-tRNA(Thr) + 2 Trp-tRNA(Trp) + 21 Tyr-tRNA(Tyr) + 76 Val-tRNA(Val) → 3790 H+ + 3790 phosphate + 1895 ADP + 1895 GDP + 91 tRNA(Ala) + 41 tRNA(Arg) + 43 tRNA(Asn) + 52 tRNA(Asp) + 7 tRNA(Cys) + 35 tRNA(Gln) + 55 tRNA(Glu) + 79 tRNA(Gly) + 22 tRNA(His) + 72 tRNA(Ile) + 77 tRNA(Leu) + 59 tRNA(Lys) + 20 tRNA(Met) + 32 tRNA(Phe) + 54 tRNA(Pro) + 45 tRNA(Ser) + 64 tRNA(Thr) + 2 tRNA(Trp) + 21 tRNA(Tyr) + 76 tRNA(Val) + YGR204W_peptide  (cytoplasm)

18472. r_YGR208W_peptide_translation
   1242 H2O + 621 ATP + 621 GTP + 22 Ala-tRNA(Ala) + 6 Arg-tRNA(Arg) + 16 Asn-tRNA(Asn) + 24 Asp-tRNA(Asp) + 8 Cys-tRNA(Cys) + 14 Gln-tRNA(Gln) + 22 Glu-tRNA(Glu) + 20 Gly-tRNA(Gly) + 4 His-tRNA(His) + 23 Ile-tRNA(Ile) + 31 Leu-tRNA(Leu) + 30 Lys-tRNA(Lys) + 7 Met-tRNA(Met) + 11 Phe-tRNA(Phe) + 7 Pro-tRNA(Pro) + 14 Ser-tRNA(Ser) + 18 Thr-tRNA(Thr) + Trp-tRNA(Trp) + 8 Tyr-tRNA(Tyr) + 24 Val-tRNA(Val) → 1242 H+ + 1242 phosphate + 621 ADP + 621 GDP + 22 tRNA(Ala) + 6 tRNA(Arg) + 16 tRNA(Asn) + 24 tRNA(Asp) + 8 tRNA(Cys) + 14 tRNA(Gln) + 22 tRNA(Glu) + 20 tRNA(Gly) + 4 tRNA(His) + 23 tRNA(Ile) + 31 tRNA(Leu) + 30 tRNA(Lys) + 7 tRNA(Met) + 11 tRNA(Phe) + 7 tRNA(Pro) + 14 tRNA(Ser) + 18 tRNA(Thr) + tRNA(Trp) + 8 tRNA(Tyr) + 24 tRNA(Val) + YGR208W_peptide  (cytoplasm)

18473. r_YGR209C_peptide_translation
   422 H2O + 211 ATP + 211 GTP + 15 Ala-tRNA(Ala) + Arg-tRNA(Arg) + 2 Asn-tRNA(Asn) + 7 Asp-tRNA(Asp) + 2 Cys-tRNA(Cys) + 4 Gln-tRNA(Gln) + 6 Glu-tRNA(Glu) + 5 Gly-tRNA(Gly) + 5 Ile-tRNA(Ile) + 5 Leu-tRNA(Leu) + 9 Lys-tRNA(Lys) + 5 Met-tRNA(Met) + 5 Phe-tRNA(Phe) + 4 Pro-tRNA(Pro) + 9 Ser-tRNA(Ser) + 4 Thr-tRNA(Thr) + Trp-tRNA(Trp) + 4 Tyr-tRNA(Tyr) + 12 Val-tRNA(Val) → 422 H+ + 422 phosphate + 211 ADP + 211 GDP + 15 tRNA(Ala) + tRNA(Arg) + 2 tRNA(Asn) + 7 tRNA(Asp) + 2 tRNA(Cys) + 4 tRNA(Gln) + 6 tRNA(Glu) + 5 tRNA(Gly) + 5 tRNA(Ile) + 5 tRNA(Leu) + 9 tRNA(Lys) + 5 tRNA(Met) + 5 tRNA(Phe) + 4 tRNA(Pro) + 9 tRNA(Ser) + 4 tRNA(Thr) + tRNA(Trp) + 4 tRNA(Tyr) + 12 tRNA(Val) + YGR209C_peptide  (cytoplasm)

18474. r_YGR216C_peptide_translation
   2442 H2O + 1221 ATP + 1221 GTP + 29 Ala-tRNA(Ala) + 23 Arg-tRNA(Arg) + 40 Asn-tRNA(Asn) + 16 Asp-tRNA(Asp) + 10 Cys-tRNA(Cys) + 21 Gln-tRNA(Gln) + 26 Glu-tRNA(Glu) + 18 Gly-tRNA(Gly) + 11 His-tRNA(His) + 51 Ile-tRNA(Ile) + 81 Leu-tRNA(Leu) + 36 Lys-tRNA(Lys) + 16 Met-tRNA(Met) + 44 Phe-tRNA(Phe) + 27 Pro-tRNA(Pro) + 54 Ser-tRNA(Ser) + 30 Thr-tRNA(Thr) + 5 Trp-tRNA(Trp) + 35 Tyr-tRNA(Tyr) + 37 Val-tRNA(Val) → 2442 H+ + 2442 phosphate + 1221 ADP + 1221 GDP + 29 tRNA(Ala) + 23 tRNA(Arg) + 40 tRNA(Asn) + 16 tRNA(Asp) + 10 tRNA(Cys) + 21 tRNA(Gln) + 26 tRNA(Glu) + 18 tRNA(Gly) + 11 tRNA(His) + 51 tRNA(Ile) + 81 tRNA(Leu) + 36 tRNA(Lys) + 16 tRNA(Met) + 44 tRNA(Phe) + 27 tRNA(Pro) + 54 tRNA(Ser) + 30 tRNA(Thr) + 5 tRNA(Trp) + 35 tRNA(Tyr) + 37 tRNA(Val) + YGR216C_peptide  (cytoplasm)

18475. r_YGR227W_peptide_translation
   2106 H2O + 1053 ATP + 1053 GTP + 17 Ala-tRNA(Ala) + 20 Arg-tRNA(Arg) + 22 Asn-tRNA(Asn) + 10 Asp-tRNA(Asp) + 8 Cys-tRNA(Cys) + 13 Gln-tRNA(Gln) + 17 Glu-tRNA(Glu) + 18 Gly-tRNA(Gly) + 11 His-tRNA(His) + 61 Ile-tRNA(Ile) + 64 Leu-tRNA(Leu) + 25 Lys-tRNA(Lys) + 14 Met-tRNA(Met) + 51 Phe-tRNA(Phe) + 34 Pro-tRNA(Pro) + 26 Ser-tRNA(Ser) + 43 Thr-tRNA(Thr) + 14 Trp-tRNA(Trp) + 27 Tyr-tRNA(Tyr) + 31 Val-tRNA(Val) → 2106 H+ + 2106 phosphate + 1053 ADP + 1053 GDP + 17 tRNA(Ala) + 20 tRNA(Arg) + 22 tRNA(Asn) + 10 tRNA(Asp) + 8 tRNA(Cys) + 13 tRNA(Gln) + 17 tRNA(Glu) + 18 tRNA(Gly) + 11 tRNA(His) + 61 tRNA(Ile) + 64 tRNA(Leu) + 25 tRNA(Lys) + 14 tRNA(Met) + 51 tRNA(Phe) + 34 tRNA(Pro) + 26 tRNA(Ser) + 43 tRNA(Thr) + 14 tRNA(Trp) + 27 tRNA(Tyr) + 31 tRNA(Val) + YGR227W_peptide  (cytoplasm)

18476. r_YGR234W_peptide_translation
   1602 H2O + 801 ATP + 801 GTP + 39 Ala-tRNA(Ala) + 10 Arg-tRNA(Arg) + 17 Asn-tRNA(Asn) + 18 Asp-tRNA(Asp) + 4 Cys-tRNA(Cys) + 16 Gln-tRNA(Gln) + 33 Glu-tRNA(Glu) + 19 Gly-tRNA(Gly) + 15 His-tRNA(His) + 30 Ile-tRNA(Ile) + 36 Leu-tRNA(Leu) + 31 Lys-tRNA(Lys) + 11 Met-tRNA(Met) + 13 Phe-tRNA(Phe) + 21 Pro-tRNA(Pro) + 17 Ser-tRNA(Ser) + 24 Thr-tRNA(Thr) + 4 Trp-tRNA(Trp) + 14 Tyr-tRNA(Tyr) + 28 Val-tRNA(Val) → 1602 H+ + 1602 phosphate + 801 ADP + 801 GDP + 39 tRNA(Ala) + 10 tRNA(Arg) + 17 tRNA(Asn) + 18 tRNA(Asp) + 4 tRNA(Cys) + 16 tRNA(Gln) + 33 tRNA(Glu) + 19 tRNA(Gly) + 15 tRNA(His) + 30 tRNA(Ile) + 36 tRNA(Leu) + 31 tRNA(Lys) + 11 tRNA(Met) + 13 tRNA(Phe) + 21 tRNA(Pro) + 17 tRNA(Ser) + 24 tRNA(Thr) + 4 tRNA(Trp) + 14 tRNA(Tyr) + 28 tRNA(Val) + YGR234W_peptide  (cytoplasm)

18477. r_YGR240C_peptide_translation
   3954 H2O + 1977 ATP + 1977 GTP + 86 Ala-tRNA(Ala) + 49 Arg-tRNA(Arg) + 45 Asn-tRNA(Asn) + 59 Asp-tRNA(Asp) + 12 Cys-tRNA(Cys) + 28 Gln-tRNA(Gln) + 67 Glu-tRNA(Glu) + 82 Gly-tRNA(Gly) + 23 His-tRNA(His) + 62 Ile-tRNA(Ile) + 86 Leu-tRNA(Leu) + 63 Lys-tRNA(Lys) + 15 Met-tRNA(Met) + 40 Phe-tRNA(Phe) + 28 Pro-tRNA(Pro) + 76 Ser-tRNA(Ser) + 63 Thr-tRNA(Thr) + 12 Trp-tRNA(Trp) + 21 Tyr-tRNA(Tyr) + 71 Val-tRNA(Val) → 3954 H+ + 3954 phosphate + 1977 ADP + 1977 GDP + 86 tRNA(Ala) + 49 tRNA(Arg) + 45 tRNA(Asn) + 59 tRNA(Asp) + 12 tRNA(Cys) + 28 tRNA(Gln) + 67 tRNA(Glu) + 82 tRNA(Gly) + 23 tRNA(His) + 62 tRNA(Ile) + 86 tRNA(Leu) + 63 tRNA(Lys) + 15 tRNA(Met) + 40 tRNA(Phe) + 28 tRNA(Pro) + 76 tRNA(Ser) + 63 tRNA(Thr) + 12 tRNA(Trp) + 21 tRNA(Tyr) + 71 tRNA(Val) + YGR240C_peptide  (cytoplasm)

18478. r_YGR243W_peptide_translation
   590 H2O + 295 ATP + 295 GTP + 16 Ala-tRNA(Ala) + 7 Arg-tRNA(Arg) + 10 Asn-tRNA(Asn) + 2 Asp-tRNA(Asp) + Cys-tRNA(Cys) + 3 Gln-tRNA(Gln) + 3 Glu-tRNA(Glu) + 10 Gly-tRNA(Gly) + 4 His-tRNA(His) + 10 Ile-tRNA(Ile) + 11 Leu-tRNA(Leu) + 10 Lys-tRNA(Lys) + 3 Met-tRNA(Met) + 11 Phe-tRNA(Phe) + 7 Pro-tRNA(Pro) + 10 Ser-tRNA(Ser) + 12 Thr-tRNA(Thr) + 5 Trp-tRNA(Trp) + 3 Tyr-tRNA(Tyr) + 9 Val-tRNA(Val) → 590 H+ + 590 phosphate + 295 ADP + 295 GDP + 16 tRNA(Ala) + 7 tRNA(Arg) + 10 tRNA(Asn) + 2 tRNA(Asp) + tRNA(Cys) + 3 tRNA(Gln) + 3 tRNA(Glu) + 10 tRNA(Gly) + 4 tRNA(His) + 10 tRNA(Ile) + 11 tRNA(Leu) + 10 tRNA(Lys) + 3 tRNA(Met) + 11 tRNA(Phe) + 7 tRNA(Pro) + 10 tRNA(Ser) + 12 tRNA(Thr) + 5 tRNA(Trp) + 3 tRNA(Tyr) + 9 tRNA(Val) + YGR243W_peptide  (cytoplasm)

18479. r_YGR244C_peptide_translation
   1714 H2O + 857 ATP + 857 GTP + 41 Ala-tRNA(Ala) + 18 Arg-tRNA(Arg) + 19 Asn-tRNA(Asn) + 25 Asp-tRNA(Asp) + 5 Cys-tRNA(Cys) + 18 Gln-tRNA(Gln) + 31 Glu-tRNA(Glu) + 33 Gly-tRNA(Gly) + 8 His-tRNA(His) + 30 Ile-tRNA(Ile) + 34 Leu-tRNA(Leu) + 38 Lys-tRNA(Lys) + 12 Met-tRNA(Met) + 16 Phe-tRNA(Phe) + 16 Pro-tRNA(Pro) + 26 Ser-tRNA(Ser) + 19 Thr-tRNA(Thr) + Trp-tRNA(Trp) + 11 Tyr-tRNA(Tyr) + 27 Val-tRNA(Val) → 1714 H+ + 1714 phosphate + 857 ADP + 857 GDP + 41 tRNA(Ala) + 18 tRNA(Arg) + 19 tRNA(Asn) + 25 tRNA(Asp) + 5 tRNA(Cys) + 18 tRNA(Gln) + 31 tRNA(Glu) + 33 tRNA(Gly) + 8 tRNA(His) + 30 tRNA(Ile) + 34 tRNA(Leu) + 38 tRNA(Lys) + 12 tRNA(Met) + 16 tRNA(Phe) + 16 tRNA(Pro) + 26 tRNA(Ser) + 19 tRNA(Thr) + tRNA(Trp) + 11 tRNA(Tyr) + 27 tRNA(Val) + YGR244C_peptide  (cytoplasm)

18480. r_YGR247W_peptide_translation
   962 H2O + 481 ATP + 481 GTP + 15 Ala-tRNA(Ala) + 11 Arg-tRNA(Arg) + 9 Asn-tRNA(Asn) + 11 Asp-tRNA(Asp) + 6 Cys-tRNA(Cys) + 14 Gln-tRNA(Gln) + 13 Glu-tRNA(Glu) + 12 Gly-tRNA(Gly) + 8 His-tRNA(His) + 11 Ile-tRNA(Ile) + 16 Leu-tRNA(Leu) + 13 Lys-tRNA(Lys) + 6 Met-tRNA(Met) + 9 Phe-tRNA(Phe) + 12 Pro-tRNA(Pro) + 23 Ser-tRNA(Ser) + 9 Thr-tRNA(Thr) + 5 Trp-tRNA(Trp) + 6 Tyr-tRNA(Tyr) + 31 Val-tRNA(Val) → 962 H+ + 962 phosphate + 481 ADP + 481 GDP + 15 tRNA(Ala) + 11 tRNA(Arg) + 9 tRNA(Asn) + 11 tRNA(Asp) + 6 tRNA(Cys) + 14 tRNA(Gln) + 13 tRNA(Glu) + 12 tRNA(Gly) + 8 tRNA(His) + 11 tRNA(Ile) + 16 tRNA(Leu) + 13 tRNA(Lys) + 6 tRNA(Met) + 9 tRNA(Phe) + 12 tRNA(Pro) + 23 tRNA(Ser) + 9 tRNA(Thr) + 5 tRNA(Trp) + 6 tRNA(Tyr) + 31 tRNA(Val) + YGR247W_peptide  (cytoplasm)

18481. r_YGR248W_peptide_translation
   1026 H2O + 513 ATP + 513 GTP + 18 Ala-tRNA(Ala) + 7 Arg-tRNA(Arg) + 15 Asn-tRNA(Asn) + 13 Asp-tRNA(Asp) + 6 Cys-tRNA(Cys) + 8 Gln-tRNA(Gln) + 20 Glu-tRNA(Glu) + 17 Gly-tRNA(Gly) + 5 His-tRNA(His) + 15 Ile-tRNA(Ile) + 26 Leu-tRNA(Leu) + 18 Lys-tRNA(Lys) + 7 Met-tRNA(Met) + 15 Phe-tRNA(Phe) + 12 Pro-tRNA(Pro) + 15 Ser-tRNA(Ser) + 10 Thr-tRNA(Thr) + 4 Trp-tRNA(Trp) + 5 Tyr-tRNA(Tyr) + 20 Val-tRNA(Val) → 1026 H+ + 1026 phosphate + 513 ADP + 513 GDP + 18 tRNA(Ala) + 7 tRNA(Arg) + 15 tRNA(Asn) + 13 tRNA(Asp) + 6 tRNA(Cys) + 8 tRNA(Gln) + 20 tRNA(Glu) + 17 tRNA(Gly) + 5 tRNA(His) + 15 tRNA(Ile) + 26 tRNA(Leu) + 18 tRNA(Lys) + 7 tRNA(Met) + 15 tRNA(Phe) + 12 tRNA(Pro) + 15 tRNA(Ser) + 10 tRNA(Thr) + 4 tRNA(Trp) + 5 tRNA(Tyr) + 20 tRNA(Val) + YGR248W_peptide  (cytoplasm)

18482. r_YGR254W_peptide_translation
   1754 H2O + 877 ATP + 877 GTP + 55 Ala-tRNA(Ala) + 14 Arg-tRNA(Arg) + 19 Asn-tRNA(Asn) + 31 Asp-tRNA(Asp) + Cys-tRNA(Cys) + 9 Gln-tRNA(Gln) + 25 Glu-tRNA(Glu) + 37 Gly-tRNA(Gly) + 11 His-tRNA(His) + 23 Ile-tRNA(Ile) + 40 Leu-tRNA(Leu) + 37 Lys-tRNA(Lys) + 7 Met-tRNA(Met) + 16 Phe-tRNA(Phe) + 15 Pro-tRNA(Pro) + 31 Ser-tRNA(Ser) + 20 Thr-tRNA(Thr) + 5 Trp-tRNA(Trp) + 9 Tyr-tRNA(Tyr) + 33 Val-tRNA(Val) → 1754 H+ + 1754 phosphate + 877 ADP + 877 GDP + 55 tRNA(Ala) + 14 tRNA(Arg) + 19 tRNA(Asn) + 31 tRNA(Asp) + tRNA(Cys) + 9 tRNA(Gln) + 25 tRNA(Glu) + 37 tRNA(Gly) + 11 tRNA(His) + 23 tRNA(Ile) + 40 tRNA(Leu) + 37 tRNA(Lys) + 7 tRNA(Met) + 16 tRNA(Phe) + 15 tRNA(Pro) + 31 tRNA(Ser) + 20 tRNA(Thr) + 5 tRNA(Trp) + 9 tRNA(Tyr) + 33 tRNA(Val) + YGR254W_peptide  (cytoplasm)

18483. r_YGR255C_peptide_translation
   1922 H2O + 961 ATP + 961 GTP + 32 Ala-tRNA(Ala) + 26 Arg-tRNA(Arg) + 25 Asn-tRNA(Asn) + 36 Asp-tRNA(Asp) + 3 Cys-tRNA(Cys) + 8 Gln-tRNA(Gln) + 19 Glu-tRNA(Glu) + 28 Gly-tRNA(Gly) + 9 His-tRNA(His) + 29 Ile-tRNA(Ile) + 57 Leu-tRNA(Leu) + 27 Lys-tRNA(Lys) + 16 Met-tRNA(Met) + 17 Phe-tRNA(Phe) + 28 Pro-tRNA(Pro) + 36 Ser-tRNA(Ser) + 32 Thr-tRNA(Thr) + 5 Trp-tRNA(Trp) + 19 Tyr-tRNA(Tyr) + 28 Val-tRNA(Val) → 1922 H+ + 1922 phosphate + 961 ADP + 961 GDP + 32 tRNA(Ala) + 26 tRNA(Arg) + 25 tRNA(Asn) + 36 tRNA(Asp) + 3 tRNA(Cys) + 8 tRNA(Gln) + 19 tRNA(Glu) + 28 tRNA(Gly) + 9 tRNA(His) + 29 tRNA(Ile) + 57 tRNA(Leu) + 27 tRNA(Lys) + 16 tRNA(Met) + 17 tRNA(Phe) + 28 tRNA(Pro) + 36 tRNA(Ser) + 32 tRNA(Thr) + 5 tRNA(Trp) + 19 tRNA(Tyr) + 28 tRNA(Val) + YGR255C_peptide  (cytoplasm)

18484. r_YGR256W_peptide_translation
   1974 H2O + 987 ATP + 987 GTP + 51 Ala-tRNA(Ala) + 24 Arg-tRNA(Arg) + 18 Asn-tRNA(Asn) + 32 Asp-tRNA(Asp) + 6 Cys-tRNA(Cys) + 13 Gln-tRNA(Gln) + 25 Glu-tRNA(Glu) + 46 Gly-tRNA(Gly) + 11 His-tRNA(His) + 40 Ile-tRNA(Ile) + 43 Leu-tRNA(Leu) + 32 Lys-tRNA(Lys) + 12 Met-tRNA(Met) + 21 Phe-tRNA(Phe) + 20 Pro-tRNA(Pro) + 28 Ser-tRNA(Ser) + 23 Thr-tRNA(Thr) + 8 Trp-tRNA(Trp) + 15 Tyr-tRNA(Tyr) + 25 Val-tRNA(Val) → 1974 H+ + 1974 phosphate + 987 ADP + 987 GDP + 51 tRNA(Ala) + 24 tRNA(Arg) + 18 tRNA(Asn) + 32 tRNA(Asp) + 6 tRNA(Cys) + 13 tRNA(Gln) + 25 tRNA(Glu) + 46 tRNA(Gly) + 11 tRNA(His) + 40 tRNA(Ile) + 43 tRNA(Leu) + 32 tRNA(Lys) + 12 tRNA(Met) + 21 tRNA(Phe) + 20 tRNA(Pro) + 28 tRNA(Ser) + 23 tRNA(Thr) + 8 tRNA(Trp) + 15 tRNA(Tyr) + 25 tRNA(Val) + YGR256W_peptide  (cytoplasm)

18485. r_YGR260W_peptide_translation
   2142 H2O + 1071 ATP + 1071 GTP + 33 Ala-tRNA(Ala) + 18 Arg-tRNA(Arg) + 22 Asn-tRNA(Asn) + 25 Asp-tRNA(Asp) + 13 Cys-tRNA(Cys) + 12 Gln-tRNA(Gln) + 26 Glu-tRNA(Glu) + 38 Gly-tRNA(Gly) + 7 His-tRNA(His) + 43 Ile-tRNA(Ile) + 51 Leu-tRNA(Leu) + 31 Lys-tRNA(Lys) + 19 Met-tRNA(Met) + 39 Phe-tRNA(Phe) + 20 Pro-tRNA(Pro) + 40 Ser-tRNA(Ser) + 30 Thr-tRNA(Thr) + 8 Trp-tRNA(Trp) + 25 Tyr-tRNA(Tyr) + 35 Val-tRNA(Val) → 2142 H+ + 2142 phosphate + 1071 ADP + 1071 GDP + 33 tRNA(Ala) + 18 tRNA(Arg) + 22 tRNA(Asn) + 25 tRNA(Asp) + 13 tRNA(Cys) + 12 tRNA(Gln) + 26 tRNA(Glu) + 38 tRNA(Gly) + 7 tRNA(His) + 43 tRNA(Ile) + 51 tRNA(Leu) + 31 tRNA(Lys) + 19 tRNA(Met) + 39 tRNA(Phe) + 20 tRNA(Pro) + 40 tRNA(Ser) + 30 tRNA(Thr) + 8 tRNA(Trp) + 25 tRNA(Tyr) + 35 tRNA(Val) + YGR260W_peptide  (cytoplasm)

18486. r_YGR264C_peptide_translation
   3010 H2O + 1505 ATP + 1505 GTP + 47 Ala-tRNA(Ala) + 24 Arg-tRNA(Arg) + 54 Asn-tRNA(Asn) + 45 Asp-tRNA(Asp) + 10 Cys-tRNA(Cys) + 27 Gln-tRNA(Gln) + 51 Glu-tRNA(Glu) + 37 Gly-tRNA(Gly) + 22 His-tRNA(His) + 41 Ile-tRNA(Ile) + 75 Leu-tRNA(Leu) + 62 Lys-tRNA(Lys) + 11 Met-tRNA(Met) + 32 Phe-tRNA(Phe) + 34 Pro-tRNA(Pro) + 54 Ser-tRNA(Ser) + 32 Thr-tRNA(Thr) + 13 Trp-tRNA(Trp) + 35 Tyr-tRNA(Tyr) + 46 Val-tRNA(Val) → 3010 H+ + 3010 phosphate + 1505 ADP + 1505 GDP + 47 tRNA(Ala) + 24 tRNA(Arg) + 54 tRNA(Asn) + 45 tRNA(Asp) + 10 tRNA(Cys) + 27 tRNA(Gln) + 51 tRNA(Glu) + 37 tRNA(Gly) + 22 tRNA(His) + 41 tRNA(Ile) + 75 tRNA(Leu) + 62 tRNA(Lys) + 11 tRNA(Met) + 32 tRNA(Phe) + 34 tRNA(Pro) + 54 tRNA(Ser) + 32 tRNA(Thr) + 13 tRNA(Trp) + 35 tRNA(Tyr) + 46 tRNA(Val) + YGR264C_peptide  (cytoplasm)

18487. r_YGR267C_peptide_translation
   978 H2O + 489 ATP + 489 GTP + 13 Ala-tRNA(Ala) + 19 Arg-tRNA(Arg) + 7 Asn-tRNA(Asn) + 9 Asp-tRNA(Asp) + 3 Cys-tRNA(Cys) + 10 Gln-tRNA(Gln) + 24 Glu-tRNA(Glu) + 15 Gly-tRNA(Gly) + 8 His-tRNA(His) + 19 Ile-tRNA(Ile) + 22 Leu-tRNA(Leu) + 13 Lys-tRNA(Lys) + 11 Met-tRNA(Met) + 7 Phe-tRNA(Phe) + 10 Pro-tRNA(Pro) + 13 Ser-tRNA(Ser) + 16 Thr-tRNA(Thr) + Trp-tRNA(Trp) + 7 Tyr-tRNA(Tyr) + 17 Val-tRNA(Val) → 978 H+ + 978 phosphate + 489 ADP + 489 GDP + 13 tRNA(Ala) + 19 tRNA(Arg) + 7 tRNA(Asn) + 9 tRNA(Asp) + 3 tRNA(Cys) + 10 tRNA(Gln) + 24 tRNA(Glu) + 15 tRNA(Gly) + 8 tRNA(His) + 19 tRNA(Ile) + 22 tRNA(Leu) + 13 tRNA(Lys) + 11 tRNA(Met) + 7 tRNA(Phe) + 10 tRNA(Pro) + 13 tRNA(Ser) + 16 tRNA(Thr) + tRNA(Trp) + 7 tRNA(Tyr) + 17 tRNA(Val) + YGR267C_peptide  (cytoplasm)

18488. r_YGR277C_peptide_translation
   1226 H2O + 613 ATP + 613 GTP + 8 Ala-tRNA(Ala) + 13 Arg-tRNA(Arg) + 12 Asn-tRNA(Asn) + 12 Asp-tRNA(Asp) + 8 Cys-tRNA(Cys) + 13 Gln-tRNA(Gln) + 25 Glu-tRNA(Glu) + 19 Gly-tRNA(Gly) + 11 His-tRNA(His) + 25 Ile-tRNA(Ile) + 33 Leu-tRNA(Leu) + 17 Lys-tRNA(Lys) + 6 Met-tRNA(Met) + 10 Phe-tRNA(Phe) + 16 Pro-tRNA(Pro) + 23 Ser-tRNA(Ser) + 20 Thr-tRNA(Thr) + 3 Trp-tRNA(Trp) + 7 Tyr-tRNA(Tyr) + 25 Val-tRNA(Val) → 1226 H+ + 1226 phosphate + 613 ADP + 613 GDP + 8 tRNA(Ala) + 13 tRNA(Arg) + 12 tRNA(Asn) + 12 tRNA(Asp) + 8 tRNA(Cys) + 13 tRNA(Gln) + 25 tRNA(Glu) + 19 tRNA(Gly) + 11 tRNA(His) + 25 tRNA(Ile) + 33 tRNA(Leu) + 17 tRNA(Lys) + 6 tRNA(Met) + 10 tRNA(Phe) + 16 tRNA(Pro) + 23 tRNA(Ser) + 20 tRNA(Thr) + 3 tRNA(Trp) + 7 tRNA(Tyr) + 25 tRNA(Val) + YGR277C_peptide  (cytoplasm)

18489. r_YGR282C_peptide_translation
   1258 H2O + 629 ATP + 629 GTP + 31 Ala-tRNA(Ala) + 4 Arg-tRNA(Arg) + 16 Asn-tRNA(Asn) + 24 Asp-tRNA(Asp) + 4 Cys-tRNA(Cys) + 13 Gln-tRNA(Gln) + 15 Glu-tRNA(Glu) + 21 Gly-tRNA(Gly) + 2 His-tRNA(His) + 11 Ile-tRNA(Ile) + 18 Leu-tRNA(Leu) + 16 Lys-tRNA(Lys) + 6 Met-tRNA(Met) + 18 Phe-tRNA(Phe) + 6 Pro-tRNA(Pro) + 36 Ser-tRNA(Ser) + 27 Thr-tRNA(Thr) + 9 Trp-tRNA(Trp) + 12 Tyr-tRNA(Tyr) + 25 Val-tRNA(Val) → 1258 H+ + 1258 phosphate + 629 ADP + 629 GDP + 31 tRNA(Ala) + 4 tRNA(Arg) + 16 tRNA(Asn) + 24 tRNA(Asp) + 4 tRNA(Cys) + 13 tRNA(Gln) + 15 tRNA(Glu) + 21 tRNA(Gly) + 2 tRNA(His) + 11 tRNA(Ile) + 18 tRNA(Leu) + 16 tRNA(Lys) + 6 tRNA(Met) + 18 tRNA(Phe) + 6 tRNA(Pro) + 36 tRNA(Ser) + 27 tRNA(Thr) + 9 tRNA(Trp) + 12 tRNA(Tyr) + 25 tRNA(Val) + YGR282C_peptide  (cytoplasm)

18490. r_YGR286C_peptide_translation
   1506 H2O + 753 ATP + 753 GTP + 34 Ala-tRNA(Ala) + 18 Arg-tRNA(Arg) + 12 Asn-tRNA(Asn) + 20 Asp-tRNA(Asp) + 10 Cys-tRNA(Cys) + 15 Gln-tRNA(Gln) + 24 Glu-tRNA(Glu) + 22 Gly-tRNA(Gly) + 10 His-tRNA(His) + 20 Ile-tRNA(Ile) + 32 Leu-tRNA(Leu) + 33 Lys-tRNA(Lys) + 19 Met-tRNA(Met) + 7 Phe-tRNA(Phe) + 11 Pro-tRNA(Pro) + 26 Ser-tRNA(Ser) + 33 Thr-tRNA(Thr) + 5 Trp-tRNA(Trp) + 11 Tyr-tRNA(Tyr) + 14 Val-tRNA(Val) → 1506 H+ + 1506 phosphate + 753 ADP + 753 GDP + 34 tRNA(Ala) + 18 tRNA(Arg) + 12 tRNA(Asn) + 20 tRNA(Asp) + 10 tRNA(Cys) + 15 tRNA(Gln) + 24 tRNA(Glu) + 22 tRNA(Gly) + 10 tRNA(His) + 20 tRNA(Ile) + 32 tRNA(Leu) + 33 tRNA(Lys) + 19 tRNA(Met) + 7 tRNA(Phe) + 11 tRNA(Pro) + 26 tRNA(Ser) + 33 tRNA(Thr) + 5 tRNA(Trp) + 11 tRNA(Tyr) + 14 tRNA(Val) + YGR286C_peptide  (cytoplasm)

18491. r_YGR287C_peptide_translation
   2362 H2O + 1181 ATP + 1181 GTP + 30 Ala-tRNA(Ala) + 25 Arg-tRNA(Arg) + 35 Asn-tRNA(Asn) + 44 Asp-tRNA(Asp) + 5 Cys-tRNA(Cys) + 13 Gln-tRNA(Gln) + 48 Glu-tRNA(Glu) + 33 Gly-tRNA(Gly) + 14 His-tRNA(His) + 33 Ile-tRNA(Ile) + 39 Leu-tRNA(Leu) + 47 Lys-tRNA(Lys) + 10 Met-tRNA(Met) + 37 Phe-tRNA(Phe) + 30 Pro-tRNA(Pro) + 48 Ser-tRNA(Ser) + 29 Thr-tRNA(Thr) + 20 Trp-tRNA(Trp) + 28 Tyr-tRNA(Tyr) + 22 Val-tRNA(Val) → 2362 H+ + 2362 phosphate + 1181 ADP + 1181 GDP + 30 tRNA(Ala) + 25 tRNA(Arg) + 35 tRNA(Asn) + 44 tRNA(Asp) + 5 tRNA(Cys) + 13 tRNA(Gln) + 48 tRNA(Glu) + 33 tRNA(Gly) + 14 tRNA(His) + 33 tRNA(Ile) + 39 tRNA(Leu) + 47 tRNA(Lys) + 10 tRNA(Met) + 37 tRNA(Phe) + 30 tRNA(Pro) + 48 tRNA(Ser) + 29 tRNA(Thr) + 20 tRNA(Trp) + 28 tRNA(Tyr) + 22 tRNA(Val) + YGR287C_peptide  (cytoplasm)

18492. r_YGR289C_peptide_translation
   2470 H2O + 1235 ATP + 1235 GTP + 55 Ala-tRNA(Ala) + 20 Arg-tRNA(Arg) + 31 Asn-tRNA(Asn) + 22 Asp-tRNA(Asp) + 14 Cys-tRNA(Cys) + 22 Gln-tRNA(Gln) + 35 Glu-tRNA(Glu) + 49 Gly-tRNA(Gly) + 2 His-tRNA(His) + 43 Ile-tRNA(Ile) + 67 Leu-tRNA(Leu) + 32 Lys-tRNA(Lys) + 19 Met-tRNA(Met) + 31 Phe-tRNA(Phe) + 14 Pro-tRNA(Pro) + 53 Ser-tRNA(Ser) + 38 Thr-tRNA(Thr) + 15 Trp-tRNA(Trp) + 23 Tyr-tRNA(Tyr) + 32 Val-tRNA(Val) → 2470 H+ + 2470 phosphate + 1235 ADP + 1235 GDP + 55 tRNA(Ala) + 20 tRNA(Arg) + 31 tRNA(Asn) + 22 tRNA(Asp) + 14 tRNA(Cys) + 22 tRNA(Gln) + 35 tRNA(Glu) + 49 tRNA(Gly) + 2 tRNA(His) + 43 tRNA(Ile) + 67 tRNA(Leu) + 32 tRNA(Lys) + 19 tRNA(Met) + 31 tRNA(Phe) + 14 tRNA(Pro) + 53 tRNA(Ser) + 38 tRNA(Thr) + 15 tRNA(Trp) + 23 tRNA(Tyr) + 32 tRNA(Val) + YGR289C_peptide  (cytoplasm)